One subsystem of AGORA2 Lactococcus garvieae Lg2, a genome-scale metabolic model of Lactococcus garvieae Lg2, version 2.01: 164 reactions and 48 genes (part 2 of 2).
Reactions are grouped by the subsystem they have in other AGORA2 strains.

81. isopentadecanoyl-CDPdiacylglycerolsn-glycerol-3-phosphate 3-phosphatidyltransferase, EC 2.7.8.5
   CDP-1,2-diisopentadecanoylglycerol (13-methyl-tetradecanoyl, iso-C15) + Glycerol 3-phosphate => CMP + proton + Phosphatidylglycerophosphate (13-methyltetradecanoyl, iso-C15)  (cytoplasm)
   Genes: LCGL_RS18500 or WP_014025375.1

82. isohexadecanoyl-glycerol-3-phosphate O-acyltransferase, EC 2.3.1.15
   Glycerol 3-phosphate + proton + fa6coa,Iso-C16:0 CoA Isohexadecanoyl-CoA => 1-isohexadecanoyl-sn-glycerol 3-phosphate (14-methyl-pentadecanoyl, iso-C16) + Coenzyme A  (cytoplasm)
   Genes: WP_014025054.1 or (LCGL_RS10240 and LCGL_RS16510)

83. isohexadecanoyl-1-acylglycerol-3-phosphate O-acyltransferase, EC 2.3.1.51
   1-isohexadecanoyl-sn-glycerol 3-phosphate (14-methyl-pentadecanoyl, iso-C16) + fa6coa,Iso-C16:0 CoA Isohexadecanoyl-CoA => Coenzyme A + proton + 1,2-diisohexadecanoyl-sn-glycerol 3-phosphate (14-methyl-pentadecanoyl, iso-C16)  (cytoplasm)
   Genes: WP_014024120.1 or LCGL_RS10350

84. isohexadecanoyl-phosphatidate cytidylyltransferase, EC 2.7.7.41
   CTP + proton + 1,2-diisohexadecanoyl-sn-glycerol 3-phosphate (14-methyl-pentadecanoyl, iso-C16) => CDP-1,2-diisohexadecanoylglycerol (14-methyl-pentadecanoyl, iso-C16) + Diphosphate  (cytoplasm)
   Genes: I6G86_RS02690 or LCGL_RS19305

85. isohexadecanoyl-CDPdiacylglycerolsn-glycerol-3-phosphate 3-phosphatidyltransferase, EC 2.7.8.5
   CDP-1,2-diisohexadecanoylglycerol (14-methyl-pentadecanoyl, iso-C16) + Glycerol 3-phosphate => CMP + proton + Phosphatidylglycerophosphate (14-methylpentadecanoyl, iso-C16)  (cytoplasm)
   Genes: LCGL_RS18500 or WP_014025375.1

86. isoheptadecanoyl-glycerol-3-phosphate O-acyltransferase, EC 2.3.1.15
   Glycerol 3-phosphate + fa11coa, Iso-C17:0 CoA Isoheptadecanoyl-CoA => 1-isoheptadecanoyl-sn-glycerol 3-phosphate (15-methyl-hexadecanoyl, iso-C17) + Coenzyme A  (cytoplasm)
   Genes: WP_014025054.1 or (LCGL_RS10240 and LCGL_RS16510)

87. isoheptadecanoyl-1-acylglycerol-3-phosphate O-acyltransferase, EC 2.3.1.51
   1-isoheptadecanoyl-sn-glycerol 3-phosphate (15-methyl-hexadecanoyl, iso-C17) + fa11coa, Iso-C17:0 CoA Isoheptadecanoyl-CoA => Coenzyme A + 1,2-diisoheptadecanoyl-sn-glycerol 3-phosphate (15-methyl-hexadecanoyl, iso-C17)  (cytoplasm)
   Genes: WP_014024120.1 or LCGL_RS10350

88. isoheptadecanoyl-phosphatidate cytidylyltransferase, EC 2.7.7.41
   CTP + proton + 1,2-diisoheptadecanoyl-sn-glycerol 3-phosphate (15-methyl-hexadecanoyl, iso-C17) => CDP-1,2-diisoheptadecanoylglycerol (15-methyl-hexadecanoyl, iso-C17) + Diphosphate  (cytoplasm)
   Genes: LCGL_RS19305 or I6G86_RS02690

89. isoheptadecanoyl-CDPdiacylglycerolsn-glycerol-3-phosphate 3-phosphatidyltransferase, EC 2.7.8.5
   CDP-1,2-diisoheptadecanoylglycerol (15-methyl-hexadecanoyl, iso-C17) + Glycerol 3-phosphate => CMP + proton + Phosphatidylglycerophosphate (15-methyl-hexadecanoyl, iso-C17)  (cytoplasm)
   Genes: LCGL_RS18500 or WP_014025375.1

90. isoheptadecanoyl-Phosphatidylglycerophosphate phosphohydrolase, EC 3.1.3.27
   Water + Phosphatidylglycerophosphate (15-methyl-hexadecanoyl, iso-C17) => Phosphatidylglycerol (15-methyl-hexadecanoyl, iso-C17) + hydrogenphosphate  (cytoplasm)

91. isoheptadecanoyl-CDPdiacylglycerol-serine O-phosphatidyltransferase, EC 2.7.8.8
   CDP-1,2-diisoheptadecanoylglycerol (15-methyl-hexadecanoyl, iso-C17) + L-serine => CMP + proton + Phosphatidylserine (15-methyl-hexadecanoyl, iso-C17)  (cytoplasm)

92. isoheptadecanoyl-phosphatidylserine decarboxylase, EC 4.1.1.65
   proton + Phosphatidylserine (15-methyl-hexadecanoyl, iso-C17) => Carbon dioxide + Phosphatidylethanolamine (15-methyl-hexadecanoyl, iso-C17)  (cytoplasm)

93. glycerol-3-phosphate cytidylyltransferase, EC 2.7.7.39
   CTP + Glycerol 3-phosphate + proton => CDPglycerol + Diphosphate  (cytoplasm)
   Genes: LCGL_RS16200 or WP_014025002.1

94. Glycerol-3-Phosphate Dehydrogenase (NAD), EC 1.1.1.94
   Glycerol 3-phosphate + Nicotinamide adenine dinucleotide <=> Dihydroxyacetone phosphate + proton + Nicotinamide adenine dinucleotide - reduced  (cytoplasm)
   Genes: LCGL_RS16660 or LCGL_RS16660

95. Alkaline Phosphatase, EC 3.1.3.1
   Dihydroxyacetone phosphate + Water => glycerone + hydrogenphosphate  (cytoplasm)
   Genes: I6G86_RS05725

96. glycerol-3-phosphate dehydrogenase (NADP), EC 1.1.1.94
   Glycerol 3-phosphate + Nicotinamide adenine dinucleotide phosphate => Dihydroxyacetone phosphate + proton + Nicotinamide adenine dinucleotide phosphate - reduced  (cytoplasm)
   Genes: LCGL_RS16660 or LCGL_RS16660

97. glycerol-3-phosphate dehydrogenase (ubiquinone-8), EC 1.1.99.5
   Glycerol 3-phosphate + Ubiquinone-8 => Dihydroxyacetone phosphate + Ubiquinol-8  (cytoplasm)
   Genes: WP_014025079.1

98. glycerol-3-phosphate dehydrogenase (menaquinone-8), EC 1.1.99.5
   Glycerol 3-phosphate + Menaquinone 8 => Dihydroxyacetone phosphate + Menaquinol 8  (cytoplasm)
   Genes: LCGL_RS14020

99. glycerol-3-phosphate dehydrogenase (demethylmenaquinone-8), EC 1.1.99.5
   2-Demethylmenaquinone 8 + Glycerol 3-phosphate => 2-Demethylmenaquinol 8 + Dihydroxyacetone phosphate  (cytoplasm)
   Genes: LCGL_RS14020

100. glycerol 3 phosphate dehydrogenase FAD, EC 1.1.5.3
   Flavin adenine dinucleotide oxidized + Glycerol 3-phosphate => Dihydroxyacetone phosphate + Flavin adenine dinucleotide reduced  (cytoplasm)
   Genes: LCGL_RS14020 or WP_014025079.1

101. glycerol 3 phosphate oxidase, EC 1.1.3.21
   Glycerol 3-phosphate + O2 => Dihydroxyacetone phosphate + Hydrogen peroxide  (cytoplasm)
   Genes: WP_014024630.1

102. Glycerophosphodiester glycerophosphohydrolase
   Glycerophosphodiester + Water <=> Glycerol 3-phosphate + proton + alcohol  (cytoplasm)
   Genes: WP_014024098.1

103. Phosphatidylserine syntase (n-C18:0), EC 2.7.8.8
   CDP-1,2-dioctadecanoylglycerol + L-serine => CMP + proton + phosphatidylserine (dioctadecanoyl, n-C18:0)  (cytoplasm)

104. Phosphatidylserine decarboxylase (n-C18:0), EC 4.1.1.65
   proton + phosphatidylserine (dioctadecanoyl, n-C18:0) => Carbon dioxide + phosphatidylethanolamine (dioctadecanoyl, n-C18:0)  (cytoplasm)

105. N-Acyl-L-amino-acid amidohydrolase
   N-Acyl-L-amino acid + Water <=> R total + proton + L-2-Amino acid  (cytoplasm)
   Genes: WP_014024677.1

106. CTP:D-fructose-6-phosphate 1-phosphotransferase
   CTP + D-Fructose 6-phosphate <=> CDP + D-Fructose 1,6-bisphosphate + proton  (cytoplasm)
   Genes: LCGL_RS18220 or LCGL_RS15045

107. diacylglycerol kinase (n-C12:0), EC 2.7.1.107
   1,2-Diacyl-sn-glycerol (didodecanoyl, n-C12:0) + ATP => ADP + proton + 1,2-didodecanoyl-sn-glycerol 3-phosphate  (cytoplasm)
   Genes: WP_014024646.1 or LCGL_RS13955 or WP_014024615.1 or WP_014024267.1

108. diacylglycerol kinase (n-C14:0), EC 2.7.1.107
   1,2-Diacyl-sn-glycerol (ditetradecanoyl, n-C14:0) + ATP => ADP + proton + 1,2-ditetradecanoyl-sn-glycerol 3-phosphate  (cytoplasm)
   Genes: LCGL_RS13955 or WP_014024615.1 or WP_014024646.1 or WP_014024267.1

109. diacylglycerol kinase (n-C14:1), EC 2.7.1.107
   1,2-Diacyl-sn-glycerol (ditetradec-7-enoyl, n-C14:1) + ATP => ADP + proton + 1,2-ditetradec-7-enoyl-sn-glycerol 3-phosphate  (cytoplasm)
   Genes: WP_014024267.1 or WP_014024646.1 or LCGL_RS13955 or WP_014024615.1

110. diacylglycerol kinase (n-C16:0), EC 2.7.1.107
   1,2-Diacyl-sn-glycerol (dihexadecanoyl, n-C16:0) + ATP => ADP + proton + 1,2-dihexadecanoyl-sn-glycerol 3-phosphate  (cytoplasm)
   Genes: WP_014024267.1 or WP_014024646.1 or LCGL_RS13955 or WP_014024615.1

111. diacylglycerol kinase (n-C16:1), EC 2.7.1.107
   1,2-Diacyl-sn-glycerol (dihexadec-9-enoyl, n-C16:1) + ATP => ADP + proton + 1,2-dihexadec-9-enoyl-sn-glycerol 3-phosphate  (cytoplasm)
   Genes: WP_014024267.1 or WP_014024646.1 or LCGL_RS13955 or WP_014024615.1

112. diacylglycerol kinase (n-C18:0), EC 2.7.1.107
   1,2-Diacyl-sn-glycerol (dioctadecanoyl, n-C18:0) + ATP => ADP + proton + 1,2-dioctadecanoyl-sn-glycerol 3-phosphate  (cytoplasm)
   Genes: LCGL_RS13955 or WP_014024615.1 or WP_014024646.1 or WP_014024267.1

113. diacylglycerol kinase (n-C18:1), EC 2.7.1.107
   1,2-Diacyl-sn-glycerol (dioctadec-11-enoyl, n-C18:1) + ATP => ADP + proton + 1,2-dioctadec-11-enoyl-sn-glycerol 3-phosphate  (cytoplasm)
   Genes: LCGL_RS13955 or WP_014024615.1 or WP_014024646.1 or WP_014024267.1

114. Ethanolamine-Phosphate Cytidylyltransferase, EC 2.7.7.14
   (2-Aminoethyl)phosphonate + CTP + proton => CMP-2-aminoethylphosphonate + Diphosphate  (cytoplasm)
   Genes: LCGL_RS19435 or LCGL_RS14130

115. Glycerol 1,2-cyclic phosphate 2-glycerophosphohydrolase
   Glycerol 1,2-cyclic phosphate + Water <=> DL-Glyceryl 1-phosphate  (cytoplasm)
   Genes: WP_014024098.1

116. Glycerophosphodiester Phosphodiesterase (Glycerophosphocholine), EC 3.1.4.2, 3.1.4.46
   sn-Glycero-3-phosphocholine + Water => Choline + Glycerol 3-phosphate + proton  (cytoplasm)
   Genes: LCGL_RS10215 or LCGL_RS15960 or WP_014024968.1 or WP_014024098.1

117. Choline dehydrogenase (NADP)
   Choline + Nicotinamide adenine dinucleotide phosphate <=> betaine aldehyde + proton + Nicotinamide adenine dinucleotide phosphate - reduced  (cytoplasm)
   Genes: LCGL_RS17705 or WP_014024198.1 or WP_014025386.1 or LCGL_RS19475

118. Choline Kinase, EC 2.7.1.32
   ATP + Choline => ADP + choline phosphate(1-) + proton  (cytoplasm)
   Genes: LCGL_RS11415 or WP_003133908.1

119. anteisoheptadecanoyl-Diacylglycerol kinase, EC 2.7.1.107
   1,2-Dianteisoheptadecanoyl-sn-glycerol + ATP => ADP + proton + 1,2-dianteisoheptadecanoyl-sn-glycerol 3-phosphate (14-methyl-hexadecanoyl, anteiso-C17)  (cytoplasm)
   Genes: WP_014024615.1 or LCGL_RS13955 or WP_014024646.1 or WP_014024267.1

120. anteisopentadecanoyl-Diacylglycerol kinase, EC 2.7.1.107
   1,2-Dianteisopentadecanoyl-sn-glycerol + ATP => ADP + proton + 1,2-dianteisopentadecanoyl-sn-glycerol 3-phosphate (12-methyl-tetradecanoyl, anteiso-C15)  (cytoplasm)
   Genes: WP_014024615.1 or LCGL_RS13955 or WP_014024646.1 or WP_014024267.1

121. isoheptadecanoyl-Diacylglycerol kinase, EC 2.7.1.107
   1,2-Diisoheptadecanoyl-sn-glycerol + ATP => ADP + proton + 1,2-diisoheptadecanoyl-sn-glycerol 3-phosphate (15-methyl-hexadecanoyl, iso-C17)  (cytoplasm)
   Genes: WP_014024267.1 or WP_014024646.1 or LCGL_RS13955 or WP_014024615.1

122. isohexadecanoyl-Diacylglycerol kinase, EC 2.7.1.107
   1,2-Diisohexadecanoyl-sn-glycerol + ATP => ADP + proton + 1,2-diisohexadecanoyl-sn-glycerol 3-phosphate (14-methyl-pentadecanoyl, iso-C16)  (cytoplasm)
   Genes: WP_014024267.1 or WP_014024646.1 or LCGL_RS13955 or WP_014024615.1

123. isopentadecanoyl-Diacylglycerol kinase, EC 2.7.1.107
   1,2-Diisopentadecanoyl-sn-glycerol + ATP => ADP + proton + 1,2-diisopentadecanoyl-sn-glycerol 3-phosphate (13-methyl-tetradecanoyl, iso-C15)  (cytoplasm)
   Genes: LCGL_RS13955 or WP_014024615.1 or WP_014024646.1 or WP_014024267.1

124. isotetradecanoyl-Diacylglycerol kinase, EC 2.7.1.107
   1,2-Diisotetradecanoyl-sn-glycerol + ATP => ADP + proton + 1,2-diisotetradecanoyl-sn-glycerol 3-phosphate (12-methyl-tridecanoyl, iso-C14)  (cytoplasm)
   Genes: WP_014024646.1 or LCGL_RS13955 or WP_014024615.1 or WP_014024267.1

125. Lysolecithin 2,3-acylmutase
   2-Acyl-Sn-Glycero-3-Phosphocholine <=> lysophosphatidylcholine  (cytoplasm)
   Genes: LCGL_RS11550 or WP_003133947.1

126. Lysophospholipase L1 (2-acylglycerophosphoethanolamine, n-C12:0), EC 3.1.1.5
   1-Acyl-sn-glycero-3-phosphoethanolamine (n-C12:0) + Water => laurate + sn-Glycero-3-phosphoethanolamine + proton  (cytoplasm)
   Genes: LCGL_RS11090

127. Glycerophosphodiester phosphodiesterase (Glycerophosphoethanolamine), EC 3.1.4.46
   sn-Glycero-3-phosphoethanolamine + Water => Ethanolamine + Glycerol 3-phosphate + proton  (cytoplasm)
   Genes: WP_014024968.1 or LCGL_RS15960 or LCGL_RS10215 or WP_014024098.1

128. Lysophospholipase L1 (2-acylglycerophosphoethanolamine, n-C14:0), EC 3.1.1.5
   1-Acyl-sn-glycero-3-phosphoethanolamine (n-C14:0) + Water => sn-Glycero-3-phosphoethanolamine + proton + tetradecanoate (n-C14:0)  (cytoplasm)
   Genes: LCGL_RS11090

129. Lysophospholipase L1 (2-acylglycerophosphoethanolamine, n-C14:1), EC 3.1.1.5
   1-Acyl-sn-glycero-3-phosphoethanolamine (n-C14:1) + Water => sn-Glycero-3-phosphoethanolamine + proton + tetradecenoate (n-C14:1)  (cytoplasm)
   Genes: LCGL_RS11090

130. Lysophospholipase L1 (2-acylglycerophosphoethanolamine, n-C16:0), EC 3.1.1.5
   1-Acyl-sn-glycero-3-phosphoethanolamine (n-C16:0) + Water => sn-Glycero-3-phosphoethanolamine + proton + Hexadecanoate (n-C16:0)  (cytoplasm)
   Genes: LCGL_RS11090

131. Lysophospholipase L1 (2-acylglycerophosphoethanolamine, n-C16:1), EC 3.1.1.5
   1-Acyl-sn-glycero-3-phosphoethanolamine (n-C16:1) + Water => sn-Glycero-3-phosphoethanolamine + proton + Hexadecenoate (n-C16:1)  (cytoplasm)
   Genes: LCGL_RS11090

132. Lysophospholipase L1 (2-acylglycerophosphoethanolamine, n-C18:0), EC 3.1.1.5
   1-Acyl-sn-glycero-3-phosphoethanolamine (n-C18:0) + Water => sn-Glycero-3-phosphoethanolamine + proton + octadecanoate (n-C18:0)  (cytoplasm)
   Genes: LCGL_RS11090

133. Lysophospholipase L1 (2-acylglycerophosphoethanolamine, n-C18:1), EC 3.1.1.5
   1-Acyl-sn-glycero-3-phosphoethanolamine (n-C18:1) + Water => sn-Glycero-3-phosphoethanolamine + proton + octadecenoate (n-C18:1)  (cytoplasm)
   Genes: LCGL_RS11090

134. Lysophospholipase L1 (2-acylglycerophosphoglycerol, n-C12:0), EC 3.1.1.5
   1-Acyl-sn-glycero-3-phosphoglycerol (n-C12:0) + Water => laurate + Glycerophosphoglycerol + proton  (cytoplasm)
   Genes: LCGL_RS11090

135. Glycerophosphodiester phosphodiesterase (Glycerophosphoglycerol), EC 3.1.4.46
   Glycerophosphoglycerol + Water => Glycerol 3-phosphate + Glycerol + proton  (cytoplasm)
   Genes: LCGL_RS10215 or LCGL_RS15960 or WP_014024968.1

136. Lysophospholipase L1 (2-acylglycerophosphoglycerol, n-C14:0), EC 3.1.1.5
   1-Acyl-sn-glycero-3-phosphoglycerol (n-C14:0) + Water => Glycerophosphoglycerol + proton + tetradecanoate (n-C14:0)  (cytoplasm)
   Genes: LCGL_RS11090

137. Lysophospholipase L1 (2-acylglycerophosphoglycerol, n-C14:1), EC 3.1.1.5
   1-Acyl-sn-glycero-3-phosphoglycerol (n-C14:1) + Water => Glycerophosphoglycerol + proton + tetradecenoate (n-C14:1)  (cytoplasm)
   Genes: LCGL_RS11090

138. Lysophospholipase L1 (2-acylglycerophosphoglycerol, n-C16:0), EC 3.1.1.5
   1-Acyl-sn-glycero-3-phosphoglycerol (n-C16:0) + Water => Glycerophosphoglycerol + proton + Hexadecanoate (n-C16:0)  (cytoplasm)
   Genes: LCGL_RS11090

139. Lysophospholipase L1 (2-acylglycerophosphoglycerol, n-C16:1), EC 3.1.1.5
   1-Acyl-sn-glycero-3-phosphoglycerol (n-C16:1) + Water => Glycerophosphoglycerol + proton + Hexadecenoate (n-C16:1)  (cytoplasm)
   Genes: LCGL_RS11090

140. Lysophospholipase L1 (2-acylglycerophosphoglycerol, n-C18:0), EC 3.1.1.5
   1-Acyl-sn-glycero-3-phosphoglycerol (n-C18:0) + Water => Glycerophosphoglycerol + proton + octadecanoate (n-C18:0)  (cytoplasm)
   Genes: LCGL_RS11090

141. Lysophospholipase L1 (2-acylglycerophosphoglycerol, n-C18:1), EC 3.1.1.5
   1-Acyl-sn-glycero-3-phosphoglycerol (n-C18:1) + Water => Glycerophosphoglycerol + proton + octadecenoate (n-C18:1)  (cytoplasm)
   Genes: LCGL_RS11090

142. Lysophospholipase L2 (2-acylglycerophosphotidate, n-C12:0), EC 3.1.1.5
   2-dodecanoyl-sn-glycerol 3-phosphate + Water => laurate + Glycerol 3-phosphate + 2 proton  (cytoplasm)
   Genes: LCGL_RS11090

143. Lysophospholipase L2 (2-acylglycerophosphotidate, n-C14:0), EC 3.1.1.5
   2-tetradecanoyl-sn-glycerol 3-phosphate + Water => Glycerol 3-phosphate + 2 proton + tetradecanoate (n-C14:0)  (cytoplasm)
   Genes: LCGL_RS11090

144. Lysophospholipase L2 (2-acylglycerophosphotidate, n-C14:1), EC 3.1.1.5
   2-tetradec-7-enoyl-sn-glycerol 3-phosphate + Water => Glycerol 3-phosphate + 2 proton + tetradecenoate (n-C14:1)  (cytoplasm)
   Genes: LCGL_RS11090

145. Lysophospholipase L2 (2-acylglycerophosphotidate, n-C16:0), EC 3.1.1.5
   2-hexadecanoyl-sn-glycerol 3-phosphate + Water => Glycerol 3-phosphate + 2 proton + Hexadecanoate (n-C16:0)  (cytoplasm)
   Genes: LCGL_RS11090

146. Lysophospholipase L2 (2-acylglycerophosphotidate, n-C16:1), EC 3.1.1.5
   2-hexadec-9-enoyl-sn-glycerol 3-phosphate + Water => Glycerol 3-phosphate + 2 proton + Hexadecenoate (n-C16:1)  (cytoplasm)
   Genes: LCGL_RS11090

147. Lysophospholipase L2 (2-acylglycerophosphotidate, n-C18:0), EC 3.1.1.5
   2-octadecanoyl-sn-glycerol 3-phosphate + Water => Glycerol 3-phosphate + 2 proton + octadecanoate (n-C18:0)  (cytoplasm)
   Genes: LCGL_RS11090

148. Lysophospholipase L2 (2-acylglycerophosphotidate, n-C18:1), EC 3.1.1.5
   2-octadec-11-enoyl-sn-glycerol 3-phosphate + Water => Glycerol 3-phosphate + 2 proton + octadecenoate (n-C18:1)  (cytoplasm)
   Genes: LCGL_RS11090

149. Lysophospholipase L2 (2-acylglycerophosphoethanolamine, n-C12:0), EC 3.1.1.5
   2-Acyl-sn-glycero-3-phosphoethanolamine (n-C12:0) + Water => laurate + sn-Glycero-3-phosphoethanolamine + proton  (cytoplasm)
   Genes: LCGL_RS11090

150. Lysophospholipase L2 (2-acylglycerophosphoethanolamine, n-C14:0), EC 3.1.1.5
   2-Acyl-sn-glycero-3-phosphoethanolamine (n-C14:0) + Water => sn-Glycero-3-phosphoethanolamine + proton + tetradecanoate (n-C14:0)  (cytoplasm)
   Genes: LCGL_RS11090

151. Lysophospholipase L2 (2-acylglycerophosphoethanolamine, n-C14:1), EC 3.1.1.5
   2-Acyl-sn-glycero-3-phosphoethanolamine (n-C14:1) + Water => sn-Glycero-3-phosphoethanolamine + proton + tetradecenoate (n-C14:1)  (cytoplasm)
   Genes: LCGL_RS11090

152. Lysophospholipase L2 (2-acylglycerophosphoethanolamine, n-C16:0), EC 3.1.1.5
   2-Acyl-sn-glycero-3-phosphoethanolamine (n-C16:0) + Water => sn-Glycero-3-phosphoethanolamine + proton + Hexadecanoate (n-C16:0)  (cytoplasm)
   Genes: LCGL_RS11090

153. Lysophospholipase L2 (2-acylglycerophosphoethanolamine, n-C16:1), EC 3.1.1.5
   2-Acyl-sn-glycero-3-phosphoethanolamine (n-C16:1) + Water => sn-Glycero-3-phosphoethanolamine + proton + Hexadecenoate (n-C16:1)  (cytoplasm)
   Genes: LCGL_RS11090

154. Lysophospholipase L2 (2-acylglycerophosphoethanolamine, n-C18:0), EC 3.1.1.5
   2-Acyl-sn-glycero-3-phosphoethanolamine (n-C18:0) + Water => sn-Glycero-3-phosphoethanolamine + proton + octadecanoate (n-C18:0)  (cytoplasm)
   Genes: LCGL_RS11090

155. Lysophospholipase L2 (2-acylglycerophosphoethanolamine, n-C18:1), EC 3.1.1.5
   2-Acyl-sn-glycero-3-phosphoethanolamine (n-C18:1) + Water => sn-Glycero-3-phosphoethanolamine + proton + octadecenoate (n-C18:1)  (cytoplasm)
   Genes: LCGL_RS11090

156. Lysophospholipase L2 (2-acylglycerophosphoglycerol, n-C12:0), EC 3.1.1.5
   2-Acyl-sn-glycero-3-phosphoglycerol (n-C12:0) + Water => laurate + Glycerophosphoglycerol + proton  (cytoplasm)
   Genes: LCGL_RS11090

157. Lysophospholipase L2 (2-acylglycerophosphoglycerol, n-C14:0), EC 3.1.1.5
   2-Acyl-sn-glycero-3-phosphoglycerol (n-C14:0) + Water => Glycerophosphoglycerol + proton + tetradecanoate (n-C14:0)  (cytoplasm)
   Genes: LCGL_RS11090

158. Lysophospholipase L2 (2-acylglycerophosphoglycerol, n-C14:1), EC 3.1.1.5
   2-Acyl-sn-glycero-3-phosphoglycerol (n-C14:1) + Water => Glycerophosphoglycerol + proton + tetradecenoate (n-C14:1)  (cytoplasm)
   Genes: LCGL_RS11090

159. Lysophospholipase L2 (2-acylglycerophosphoglycerol, n-C16:0), EC 3.1.1.5
   2-Acyl-sn-glycero-3-phosphoglycerol (n-C16:0) + Water => Glycerophosphoglycerol + proton + Hexadecanoate (n-C16:0)  (cytoplasm)
   Genes: LCGL_RS11090

160. Lysophospholipase L2 (2-acylglycerophosphoglycerol, n-C16:1), EC 3.1.1.5
   2-Acyl-sn-glycero-3-phosphoglycerol (n-C16:1) + Water => Glycerophosphoglycerol + proton + Hexadecenoate (n-C16:1)  (cytoplasm)
   Genes: LCGL_RS11090

161. Lysophospholipase L2 (2-acylglycerophosphoglycerol, n-C18:0), EC 3.1.1.5
   2-Acyl-sn-glycero-3-phosphoglycerol (n-C18:0) + Water => Glycerophosphoglycerol + proton + octadecanoate (n-C18:0)  (cytoplasm)
   Genes: LCGL_RS11090

162. Lysophospholipase L2 (2-acylglycerophosphoglycerol, n-C18:1), EC 3.1.1.5
   2-Acyl-sn-glycero-3-phosphoglycerol (n-C18:1) + Water => Glycerophosphoglycerol + proton + octadecenoate (n-C18:1)  (cytoplasm)
   Genes: LCGL_RS11090

163. Phosphoethanolamine Cytidyltransferase, EC 2.7.7.14
   CTP + O-phosphonatoethanaminium(1-) + proton => CDP-ethanolamine(1-) + Diphosphate  (cytoplasm)
   Genes: LCGL_RS14130 or LCGL_RS19435

164. Alkyl Acylglycerol Phosphoethanolamine Transferase
   1-alkyl 2-acylglycerol + CDP-ethanolamine(1-) + proton => 1-alkyl 2-acylglycerol 3-phosphoethanolamine + CMP + Water  (cytoplasm)
   Genes: LCGL_RS13065 or WP_014570956.1

Subsystem: Glycerophospholipid metabolism